Pathway: Butanoate metabolism - Delftia sp. HK171
KEGG pathway dhk00650
Organism: Delftia sp. HK171 (Prokaryotes > Bacteria > Betaproteobacteria > Delftia)
The steps and any description are KEGG's general ones. This genome's genes are matched to them by orthology.
Class: Metabolism > Carbohydrate metabolism

GABA (gamma-Aminobutyrate) shunt (module M00027, partly present)
Step 1: L-Glutamate => 4-Aminobutanoate. Reaction R00261. No gene is listed for this step.
Step 2: 4-Aminobutanoate <=> Succinate semialdehyde. 4-Aminobutanoate + 2-Oxoglutarate <=> Succinate semialdehyde + L-Glutamate (R01648, EC 2.6.1.19). Catalysed by 4-aminobutyrate aminotransferase: BO996_23245; 4-aminobutyrate aminotransferase / (S)-3-amino-2-methylpropionate transaminase / 5-aminovalerate transaminase: BO996_02310.
Step 3: Succinate semialdehyde => Succinate. Succinate semialdehyde + NAD+ + H2O <=> Succinate + NADH + H+ (R00713, EC 1.2.1.16). Catalysed by succinate-semialdehyde dehydrogenase / glutarate-semialdehyde dehydrogenase: gabD (BO996_02490), gabD (BO996_10935), gabD (BO996_23250), BO996_26745. Alternatively: Succinate semialdehyde + NADP+ + H2O <=> Succinate + NADPH + H+ (R00714, EC 1.2.1.16, 1.2.1.79). Catalysed by succinate-semialdehyde dehydrogenase / glutarate-semialdehyde dehydrogenase: gabD, BO996_26745.

Ketone body biosynthesis, acetyl-CoA => acetoacetate/3-hydroxybutyrate/acetone (module M00088, partly present)
Step 1: Acetyl-CoA <=> Acetoacetyl-CoA. 2 Acetyl-CoA <=> CoA + Acetoacetyl-CoA (R00238, EC 2.3.1.9). Catalysed by acetyl-CoA C-acetyltransferase: BO996_02025, BO996_02870, BO996_16290, BO996_20880, BO996_28120.
Step 2: Acetoacetyl-CoA + Acetyl-CoA => (S)-3-Hydroxy-3-methylglutaryl-CoA. Reaction R01978. No gene is listed for this step.
Step 3: (S)-3-Hydroxy-3-methylglutaryl-CoA => Acetoacetate + Acetyl-CoA. (S)-3-Hydroxy-3-methylglutaryl-CoA <=> Acetyl-CoA + Acetoacetate (R01360, EC 4.1.3.4). Catalysed by hydroxymethylglutaryl-CoA lyase: BO996_13280, BO996_13665, BO996_14505, BO996_28000.
Step 4: Acetoacetate <=> (R)-3-Hydroxybutanoate. (R)-3-Hydroxybutanoate + NAD+ <=> Acetoacetate + NADH + H+ (R01361, EC 1.1.1.30). Catalysed by 3-hydroxybutyrate dehydrogenase: BO996_07745, BO996_09445, BO996_13170.
Step 5: From the product of step 3: Acetoacetate => Acetone. Reaction R01366. No gene is listed for this step.

Further reactions
  Acetoacetate <=> Acetoacetyl-CoA. Succinyl-CoA + Acetoacetate <=> Succinate + Acetoacetyl-CoA (R00410, EC 2.8.3.5). Catalysed by 3-oxoacid CoA-transferase subunit A: BO996_19030; 3-oxoacid CoA-transferase subunit B: BO996_19025.
  Acetoacetate => Acetoacetyl-CoA. ATP + Acetoacetate + CoA <=> AMP + Diphosphate + Acetoacetyl-CoA (R01357, EC 6.2.1.16). Catalysed by acetoacetyl-CoA synthetase: BO996_02570.
  Succinate <=> Fumarate. Quinone + Succinate <=> Hydroquinone + Fumarate (R02164, EC 1.3.5.1). Catalysed by succinate dehydrogenase flavoprotein subunit: BO996_11325; succinate dehydrogenase iron-sulfur subunit: BO996_11320; succinate dehydrogenase cytochrome b subunit: BO996_11335; succinate dehydrogenase membrane anchor subunit: BO996_11330.
  (R)-Malate <=> Pyruvate. (R)-Malate + NAD+ <=> Pyruvate + CO2 + NADH + H+ (R00215, EC 1.1.1.83). Catalysed by tartrate dehydrogenase/decarboxylase / D-malate dehydrogenase: BO996_09820, BO996_11020.
  Pyruvate => (S)-2-Acetolactate. (S)-2-Acetolactate + CO2 <=> 2 Pyruvate (R00226, EC 2.2.1.6). Catalysed by acetolactate synthase I/II/III large subunit: BO996_04880, BO996_05185, BO996_22275; acetolactate synthase I/III small subunit: BO996_22270.
  (R)-Acetoin <=> (R,R)-Butane-2,3-diol. (R,R)-Butane-2,3-diol + NAD+ <=> (R)-Acetoin + NADH + H+ (R02946, EC 1.1.1.4). Catalysed by (R,R)-butanediol dehydrogenase / meso-butanediol dehydrogenase / diacetyl reductase: BO996_13620.
  Diacetyl => (R)-Acetoin. (R)-Acetoin + NAD+ <=> Diacetyl + NADH + H+ (R02855, EC 1.1.1.303). Catalysed by (R,R)-butanediol dehydrogenase / meso-butanediol dehydrogenase / diacetyl reductase: BO996_13620.
  Butanoyl-CoA => Crotonoyl-CoA. Butanoyl-CoA + FAD <=> FADH2 + Crotonoyl-CoA (R01175, EC 1.3.8.1). Catalysed by butyryl-CoA dehydrogenase: BO996_28105.
  Crotonoyl-CoA <=> (S)-3-Hydroxybutanoyl-CoA. (S)-3-Hydroxybutanoyl-CoA <=> Crotonoyl-CoA + H2O (R03026, EC 4.2.1.150, 4.2.1.17). Catalysed by enoyl-CoA hydratase: BO996_07690; short-chain-enoyl-CoA hydratase: BO996_04065, BO996_17140, BO996_19285.
  (S)-3-Hydroxybutanoyl-CoA <=> Acetoacetyl-CoA. (S)-3-Hydroxybutanoyl-CoA + NAD+ <=> Acetoacetyl-CoA + NADH + H+ (R01975, EC 1.1.1.35). Catalysed by 3-hydroxyacyl-CoA dehydrogenase: BO996_06825, BO996_07095, BO996_15205.
  (S)-3-Hydroxybutanoyl-CoA <=> Acetoacetyl-CoA. (S)-3-Hydroxybutanoyl-CoA + NADP+ <=> Acetoacetyl-CoA + NADPH + H+ (R01976, EC 1.1.1.157). Catalysed by 3-hydroxybutyryl-CoA dehydrogenase: BO996_06115, BO996_15075, BO996_28010.
  (R)-3-Hydroxybutanoyl-CoA <=> Acetoacetyl-CoA. (R)-3-Hydroxybutanoyl-CoA + NADP+ <=> Acetoacetyl-CoA + NADPH + H+ (R01977, EC 1.1.1.36). Catalysed by acetoacetyl-CoA reductase: BO996_16295.
  (R)-3-Hydroxybutanoyl-CoA <=> Poly-beta-hydroxybutyrate. n (R)-3-Hydroxybutanoyl-CoA <=> Poly-beta-hydroxybutyrate + n CoA (R04254, EC 2.3.1.304). Catalysed by poly[(R)-3-hydroxyalkanoate] polymerase subunit PhaC: BO996_16285.
  Poly-beta-hydroxybutyrate <=> (R)-3-((R)-3-Hydroxybutanoyloxy)butanoate. Poly-beta-hydroxybutyrate + H2O <=> Poly[(R)-3-hydroxybutanoate]x + (R)-3-((R)-3-Hydroxybutanoyloxy)butanoate (R05118, EC 3.1.1.75). Catalysed by poly(3-hydroxybutyrate) depolymerase: BO996_16385.
  (R)-3-((R)-3-Hydroxybutanoyloxy)butanoate <=> (R)-3-Hydroxybutanoate. (R)-3-((R)-3-Hydroxybutanoyloxy)butanoate + H2O <=> 2 (R)-3-Hydroxybutanoate (R00048, EC 3.1.1.22). Catalysed by hydroxybutyrate-dimer hydrolase: BO996_12045.
  4-Hydroxybutanoic acid <=> Succinate semialdehyde. 4-Hydroxybutanoic acid + NAD+ <=> Succinate semialdehyde + NADH + H+ (R01644, EC 1.1.1.61). Catalysed by 4-hydroxybutyrate dehydrogenase: BO996_15510.
  Maleic acid <=> Fumarate (R01087, EC 5.2.1.1). Catalysed by maleate isomerase: BO996_06600, BO996_08770.
  Succinyl-CoA <=> Succinate. Succinyl-CoA + Acetate <=> Acetyl-CoA + Succinate (R10343, EC 2.8.3.18). Catalysed by succinyl-CoA:acetate CoA-transferase: BO996_02580.
  meso-2,3-Butanediol <=> (S)-Acetoin. meso-2,3-Butanediol + NAD+ <=> (S)-Acetoin + NADH + H+ (R10504, EC 1.1.1.-). Catalysed by (R,R)-butanediol dehydrogenase / meso-butanediol dehydrogenase / diacetyl reductase: BO996_13620.
